Reactions with no subsystem in Sporomusa ovata (part 2 of 2)
Subsystem of 2378.0 (lanl/friendlyNets), a genome-scale metabolic model of Sporomusa ovata. It holds 233 reactions and 213 genes.

reaction | equation | compartment | EC | gene rule | PMID
stearoyl-lipoteichoic acid synthesis (n=24), linked, glucose substituted | 24 UDP-glucose + Stearoyllipoteichoic acid (n=24), linked, unsubstituted => 24 UDP + Stearoyllipoteichoic acid (n=24), linked, glucose substituted | cytosol | 2.4.1.52 | - | -
polyphosphate kinase | ATP + Phosphate <=> ADP + PPi | cytosol | 2.7.4.1 | WP_021167975.1 | -
dTDP-6-deoxy-L-mannose:NADP+ 4-oxidoreductase | GDP-L-rhamnose + NADP <=> GDP-4-oxo-L-rhamnose + NADPH + H+ | cytosol | 1.1.1.133 | WP_021167777.1 or WP_021169222.1 | -
6-methyl-3-oxo-octanoyl-ACP:NADP+ oxidoreductase | 6-methyl-3-oxo-octanoyl-ACP + NADPH + H+ <=> NADP + 6-methyl-3-hydroxy-octanoyl-ACP | cytosol | 1.1.1.0 | WP_021171329.1 | -
6-methyl-3-hydroxy-octanoyl-ACP hydro-lyase | 6-methyl-3-hydroxy-octanoyl-ACP <=> 6-methyl-trans-oct-2-enoyl-ACP + H2O | cytosol | 4.2.1.0 | WP_021169314.1 | -
N-Acetyl-D-glucosamine(anhydrous)N-Acetylmuramyl-tripeptide amidase | N-Acetyl-D-glucosamine(anhydrous)N-Acetylmuramyl-tripeptide + H2O <=> L-alanine-D-glutamate-meso-2,6-diaminoheptanedioate + N-Acetyl-D-glucosamine(anhydrous)N-Acetylmuramic acid | cytosol | - | WP_236614503.1 or WP_021171274.1 or WP_021170694.1 or WP_021168791.1 or WP_021168947.1 or WP_021170467.1 or WP_021166797.1 or WP_021170721.1 | -
anhydrous-N-Acetylmuramyl-tripeptide amidase | 1,6-anhydrous-N-Acetylmuramyl-tripeptide + H2O <=> 1,6-anhydrous-N-Acetylmuramate + L-alanine-D-glutamate-meso-2,6-diaminoheptanedioate | cytosol | - | WP_236614503.1 or WP_021171274.1 or WP_021170694.1 or WP_021168791.1 or WP_021168947.1 or WP_021170467.1 or WP_021166797.1 or WP_021170721.1 | -
anhydrous-N-Acetylmuramyl-tetrapeptide amidase | 1,6-anhydrous-N-Acetylmuramyl-tetrapeptide + H2O <=> L-alanine-D-glutamate-meso-2,6-diaminoheptanedioate-D-alanine + 1,6-anhydrous-N-Acetylmuramate | cytosol | - | WP_236614503.1 or WP_021171274.1 or WP_021170694.1 or WP_021168791.1 or WP_021168947.1 or WP_021170467.1 or WP_021166797.1 or WP_021170721.1 | -
N-Acetyl-D-glucosamine(anhydrous)N-Acetylmuramyl-tetrapeptide amidase | N-Acetyl-D-glucosamine(anhydrous)N-Acetylmuramyl-tetrapeptide + H2O <=> L-alanine-D-glutamate-meso-2,6-diaminoheptanedioate-D-alanine + N-Acetyl-D-glucosamine(anhydrous)N-Acetylmuramic acid | cytosol | - | WP_236614503.1 or WP_021171274.1 or WP_021170694.1 or WP_021168791.1 or WP_021168947.1 or WP_021170467.1 or WP_021166797.1 or WP_021170721.1 | -
12-methyl-3-oxo-tetra-decanoyl-ACP:NADP+ oxidoreductase | 12-methyl-3-oxo-tetra-decanoyl-ACP + NADPH + H+ <=> NADP + 12-methyl-3-hydroxy-tetra-decanoyl-ACP | cytosol | 1.1.1.0 | WP_021171329.1 | -
12-methyl-3-hydroxy-tetra-decanoyl-ACP hydro-lyase | 12-methyl-3-hydroxy-tetra-decanoyl-ACP <=> 12-methyl-trans-tetra-dec-2-enoyl-ACP + H2O | cytosol | 4.2.1.0 | WP_021169314.1 | -
isohexadecanoyl-Diacylglycerol kinase | 1,2-Diisohexadecanoyl-sn-glycerol + ATP => ADP + 1,2-diisohexadecanoyl-sn-glycerol 3-phosphate | cytosol | 2.7.1.107 | WP_021169927.1 | -
isohexadecanoyl-phosphatidate cytidylyltransferase | 1,2-diisohexadecanoyl-sn-glycerol 3-phosphate + CTP => PPi + H+ + CDP-1,2-diisohexadecanoylglycerol | cytosol | 2.7.7.41 | WP_258955108.1 | -
isohexadecanoyl-CDPdiacylglycerol-serine O-phosphatidyltransferase | CDP-1,2-diisohexadecanoylglycerol + L-Serine => Diisohexadecanoylphosphatidylserine + CMP + 2 H+ | cytosol | 2.7.8.8 | WP_021170514.1 | -
isohexadecanoyl-phosphatidylserine decarboxylase | 2 H+ + Diisohexadecanoylphosphatidylserine => Diisohexadecanoylphosphatidylethanolamine + CO2 | cytosol | 4.1.1.65 | WP_037591573.1 or WP_021170515.1 | -
iron (III) dicitrate transport via ABC system | 2 Citrate [extracellular space] + fe3 [extracellular space] + H2O [cytosol] + ATP [cytosol] => 2 Citrate [cytosol] + fe3 [cytosol] + ADP [cytosol] + Phosphate [cytosol] + H+ [cytosol] | several | - | WP_021170387.1 or WP_021170772.1 | -
diacylglycerol kinase (n-C18:0) | ATP + 1,2-Diacyl-sn-glycerol dioctadecanoyl => ADP + 1,2-dioctadecanoyl-sn-glycerol 3-phosphate | cytosol | 2.7.1.107 | WP_021169927.1 | -
CDP-diacylglycerol synthetase (n-C18:0) | 1,2-dioctadecanoyl-sn-glycerol 3-phosphate + CTP => CDP-1,2-dioctadecanoylglycerol + PPi + H+ | cytosol | 2.7.7.41 | WP_258955108.1 | -
Phosphatidylserine syntase (n-C18:0) | L-Serine + CDP-1,2-dioctadecanoylglycerol => CMP + 2 H+ + phosphatidylserine dioctadecanoyl | cytosol | 2.7.8.8 | WP_021170514.1 | -
Phosphatidylserine decarboxylase (n-C18:0) | phosphatidylserine dioctadecanoyl + 2 H+ => phosphatidylethanolamine dioctadecanoyl + CO2 | cytosol | 4.1.1.65 | WP_037591573.1 or WP_021170515.1 | -
Phosphatidylglycerol synthase (n-C18:0) | Glycerol-3-phosphate + CDP-1,2-dioctadecanoylglycerol => CMP + Phosphatidylglycerophosphate dioctadecanoyl | cytosol | 2.7.8.5 | - | -
phosphatidylglycerol phosphate phosphatase (n-C18:0) | Phosphatidylglycerophosphate dioctadecanoyl + H2O => Phosphate + H+ + Phosphatidylglycerol dioctadecanoyl | cytosol | 3.1.3.27 | - | -
stearoyl-cardiolipin synthase | 2 Phosphatidylglycerol dioctadecanoyl => Glycerol + Stearoylcardiolipin (B. subtilis) | cytosol | - | - | -
14-methyl-3-oxo-hexa-decanoyl-ACP:NADP+ oxidoreductase | 14-methyl-3-oxo-hexa-decanoyl-ACP + NADPH + H+ <=> 14-methyl-3-hydroxy-hexa-decanoyl-ACP + NADP | cytosol | 1.1.1.0 | WP_021171329.1 | -
fatty-acid--CoA ligase (hexadecenoate), peroxisomal | ATP + CoA + hexadecenoate => Hexadecenoyl-CoA + PPi + AMP | cytosol | - | WP_021170755.1 or WP_028972148.1 or WP_021166518.1 | -
3-Phospho-D-glyceroyl phosphate phosphohydrolase | H2O + 1,3-Bisphospho-D-glycerate => Phosphate + H+ + 3-Phosphoglycerate | cytosol | 3.6.1.7 | WP_021169115.1 | -
11-methyl-3-oxo-dodecanoyl-ACP:NADP+ oxidoreductase | 11-methyl-3-oxo-dodecanoyl-ACP + NADPH + H+ <=> 11-methyl-3-hydroxy-dodecanoyl-ACP + NADP | cytosol | 1.1.1.0 | WP_021171329.1 | -
15-methyl-3-oxo-hexa-decanoyl-ACP:NADP+ oxidoreductase | 15-methyl-3-oxo-hexa-decanoyl-ACP + NADPH + H+ <=> 15-methyl-3-hydroxy-hexa-decanoyl-ACP + NADP | cytosol | 1.1.1.0 | WP_021171329.1 | -
isoheptadecanoyl-UDP-glucosyltransferase (monoglucosyl) | 1,2-Diisoheptadecanoyl-sn-glycerol + UDP-glucose <=> Monoglucosyl-1,2 diisoheptadecanoylglycerol + UDP | cytosol | - | WP_021167564.1 | -
isoheptadecanoyl-UDP-glucosyltransferase (diglucosyl) | UDP-glucose + Monoglucosyl-1,2 diisoheptadecanoylglycerol <=> Diglucosyl-1,2 diisoheptadecanoylglycerol + UDP | cytosol | - | WP_021167564.1 | -
1-octadec-7-enoyl-sn-glycerol 3-phosphate O-acyltransferase (n-C18:1) | Octadecenoyl-ACP + 1-octadec-11-enoyl-sn-glycerol 3-phosphate + H+ => ACP + 1,2-dioctadec-11-enoyl-sn-glycerol 3-phosphate | cytosol | 2.3.1.51 | WP_021170338.1 | -
6-phospho-beta-glucosidase | H2O + Salicin-6P => D-glucose-6-phosphate + Saligenin | cytosol | - | WP_021169698.1 | -
isoheptadecanoyl-Diacylglycerol kinase | ATP + 1,2-Diisoheptadecanoyl-sn-glycerol <=> 1,2-diisoheptadecanoyl-sn-glycerol 3-phosphate + ADP | cytosol | 2.7.1.107 | WP_021169927.1 | -
isoheptadecanoyl-phosphatidate cytidylyltransferase | CTP + 1,2-diisoheptadecanoyl-sn-glycerol 3-phosphate => PPi + H+ + CDP-1,2-diisoheptadecanoylglycerol | cytosol | 2.7.7.41 | WP_258955108.1 | -
isoheptadecanoyl-CDPdiacylglycerol-serine O-phosphatidyltransferase | CDP-1,2-diisoheptadecanoylglycerol + L-Serine => Diisoheptadecanoylphosphatidylserine + CMP + 2 H+ | cytosol | 2.7.8.8 | WP_021170514.1 | -
isoheptadecanoyl-phosphatidylserine decarboxylase | 2 H+ + Diisoheptadecanoylphosphatidylserine => Diisoheptadecanoylphosphatidylethanolamine + CO2 | cytosol | 4.1.1.65 | WP_037591573.1 or WP_021170515.1 | -
3-hydroxyacyl-[acyl-carrier-protein] dehydratase (n-C18:0) | R-3-Hydroxyoctadecanoyl-acyl-carrierprotein- <=> trans-octadec-2-enoyl-[acyl-carrier protein] + H2O | cytosol | 4.2.1.61 | WP_021169314.1 | -
teichuronic acid (n=45), unlinked, GalNAc-GlcA repeated | 45 UDP-N-acetyl-D-galactosamine + 45 UDPglucuronate <=> teichuronic acid (GlcA + GalNac, 45 repeating unit) + 45 UDP + 45 UMP | cytosol | - | WP_021167770.1 | -
3-Oxooctodecanoyl-ACP:malonyl-[acyl-carrier-protein] C-acyltransferase (decarboxylating) | hexadecanoyl-acp + Malonyl-acyl-carrierprotein- => CO2 + ACP + 3-Oxooctodecanoyl-ACP | cytosol | 2.3.1.0 | WP_021167515.1 | -
3-Hydroxyoctodecanoyl-ACP:NADP+ oxidoreductase | 3-Oxooctodecanoyl-ACP + NADPH + H+ <=> 3-Hydroxyoctodecanoyl-ACP + NADP | cytosol | 1.1.1.0 | WP_021171329.1 or WP_021167512.1 | -
trans-Octodec-2-enoyl-ACP hydro-lyase | 3-Hydroxyoctodecanoyl-ACP <=> trans-Octodec-2-enoyl-ACP + H2O | cytosol | 4.2.1.0 | WP_021169314.1 | -
isopentadecanoyl-lipoteichoic acid synthesis (n=24), linked, N-acetylglucosamine substituted | Isopentadecanoyllipoteichoic acid (n=24), linked, unsubstituted + 24 UDP-N-acetylglucosamine <=> Isopentadecanoyllipoteichoic acid (n=24), linked, N-acetyl-D-glucosamine + 24 UDP | cytosol | 2.7.8.- | WP_021169358.1 | -
L-Lactate dehydrogenase (menaquinone) | L-Lactate + Menaquinone 8 => Pyruvate + Menaquinol 8 | cytosol | 1.1.2.3 | WP_021171338.1 | -
anteisopentadecanoyl-Diacylglycerol kinase | ATP + 1,2-Dianteisopentadecanoyl-sn-glycerol <=> ADP + 1,2-dianteisopentadecanoyl-sn-glycerol 3-phosphate | cytosol | 2.7.1.107 | WP_021169927.1 | -
anteisopentadecanoyl-phosphatidate cytidylyltransferase | 1,2-dianteisopentadecanoyl-sn-glycerol 3-phosphate + CTP => PPi + H+ + CDP-1,2-dianteisopentadecanoylglycerol | cytosol | 2.7.7.41 | WP_258955108.1 | -
anteisopentadecanoyl-CDPdiacylglycerol-serine O-phosphatidyltransferase | CDP-1,2-dianteisopentadecanoylglycerol + L-Serine => Dianteisopentadecanoylphosphatidylserine + CMP + 2 H+ | cytosol | 2.7.8.8 | WP_021170514.1 | -
anteisopentadecanoyl-phosphatidylserine decarboxylase | 2 H+ + Dianteisopentadecanoylphosphatidylserine => Dianteisopentadecanoylphosphatidylethanolamine + CO2 | cytosol | 4.1.1.65 | WP_037591573.1 or WP_021170515.1 | -
9-methyl-3-oxo-decanoyl-ACP:NADP+ oxidoreductase | 9-methyl-3-oxo-decanoyl-ACP + NADPH + H+ <=> 9-methyl-3-hydroxy-decanoyl-ACP + NADP | cytosol | 1.1.1.0 | WP_021171329.1 | -
9-methyl-3-hydroxy-decanoyl-ACP hydro-lyase | 9-methyl-3-hydroxy-decanoyl-ACP <=> 9-methyl-trans-dec-2-enoyl-ACP + H2O | cytosol | 4.2.1.0 | WP_021169314.1 | -
FACOAL140(ISO) | fa1 + ATP + CoA => fa1coa + PPi + AMP | cytosol | 6.2.1.3 | WP_021170755.1 or WP_028972148.1 or WP_021166518.1 | -
PPTT | Isopentenyldiphosphate + pendp => PPi + H+ + all-trans-Hexaprenyl diphosphate | cytosol | 2.5.1.-, 2.5.1.33 | WP_021167230.1 or WP_028971707.1 | -
trans-hexaprenyltranstransferase | Isopentenyldiphosphate + all-trans-Hexaprenyl diphosphate => all-trans-Heptaprenyl diphosphate + PPi + H+ | cytosol | 2.5.1.-, 2.5.1.30 | WP_021167230.1 and WP_028971707.1 | -
rxn12008 | Isopentenyldiphosphate + all-trans-Heptaprenyl diphosphate => Farnesylfarnesylgeraniol + PPi + H+ | cytosol | 2.5.1.- | - | -
Glycerone phosphate phosphohydrolase (alkaline optimum) | H2O + Glycerone-phosphate => Phosphate + Glycerone | cytosol | 3.1.3.1, 3.1.3.2 | WP_021170679.1 or WP_021170265.1 or WP_021170680.1 or WP_021170875.1 | -
FACOAL170(ISO) | fa11 + ATP + CoA => fa11coa + PPi + AMP | cytosol | 6.2.1.3 | WP_021170755.1 or WP_028972148.1 or WP_021166518.1 | -
isohexadecanoyl-UDP-glucosyltransferase (monoglucosyl) | UDP-glucose + 1,2-Diisohexadecanoyl-sn-glycerol <=> UDP + Monoglucosyl-1,2 diisohexadecanoylglycerol | cytosol | - | WP_021167564.1 | -
isohexadecanoyl-UDP-glucosyltransferase (diglucosyl) | Monoglucosyl-1,2 diisohexadecanoylglycerol + UDP-glucose <=> Diglucosyl-1,2 diisohexadecanoylglycerol + UDP | cytosol | - | WP_021167564.1 | -
palmitoyl-UDP-glucosyltransferase (monoglucosyl) | UDP-glucose + 1,2-Diacyl-sn-glycerol dihexadecanoyl <=> UDP + Monoglucosyl-1,2 dipalmitoylglycerol | cytosol | - | WP_021167564.1 | -
palmitoyl-UDP-glucosyltransferase (diglucosyl) | Monoglucosyl-1,2 dipalmitoylglycerol + UDP-glucose <=> Diglucosyl-1,2 dipalmitoylglycerol + UDP | cytosol | - | WP_021167564.1 | -
FACOAL150(ISO) | fa3 + ATP + CoA => fa3coa + PPi + AMP | cytosol | 6.2.1.3 | WP_021170755.1 or WP_028972148.1 or WP_021166518.1 | -
Dihydrolipoamide:NAD+ oxidoreductase | NAD + Dihydrolipoamide <=> Lipoamide + NADH + H+ | cytosol | 1.8.1.4 | WP_021170999.1 | -
isohexadecanoyl-lipoteichoic acid synthesis (n=24), linked, N-acetylglucosamine substituted | Isohexadecanoyllipoteichoic acid (n=24), linked, unsubstituted + 24 UDP-N-acetylglucosamine <=> Isohexadecanoyllipoteichoic acid (n=24), linked, N-acetyl-D-glucosamine + 24 UDP | cytosol | 2.7.8.- | WP_021169358.1 | -
murein D,D-endopeptidase (murein4px4px4p) (periplasm) | three disacharide linked murein units (tetrapeptide crosslinked tetrapeptide (A2pm->D-ala) & tetrapeptide corsslinked tetrapeptide (A2pm->D-ala)) (middle of chain) + H2O <=> three disacharide linked murein units (tetrapeptide crosslinked tetrapeptide (A2pm->D-ala), one uncrosslinked tetrapaptide) (middle of chain) | cytosol | - | WP_021168377.1 or WP_021170327.1 or WP_021170085.1 | -
diacylglycerol kinase (n-C12:0) | 1,2-Diacyl-sn-glycerol didodecanoyl + ATP => ADP + 1,2-didodecanoyl-sn-glycerol 3-phosphate | cytosol | 2.7.1.107 | WP_021169927.1 | -
CDP-diacylglycerol synthetase (n-C12:0) | 1,2-didodecanoyl-sn-glycerol 3-phosphate + CTP => CDP-1,2-didodecanoylglycerol + PPi + H+ | cytosol | 2.7.7.41 | WP_258955108.1 | -
Phosphatidylserine syntase (n-C12:0) | L-Serine + CDP-1,2-didodecanoylglycerol => CMP + 2 H+ + phosphatidylserine didodecanoyl | cytosol | 2.7.8.8 | WP_021170514.1 | -
Phosphatidylserine decarboxylase (n-C12:0) | phosphatidylserine didodecanoyl + 2 H+ => phosphatidylethanolamine didodecanoyl + CO2 | cytosol | 4.1.1.65 | WP_037591573.1 or WP_021170515.1 | -
6-methyl-3-oxo-heptanoyl-ACP:NADP+ oxidoreductase | 6-methyl-3-oxo-heptanoyl-ACP + NADPH + H+ <=> 6-methyl-3-hydroxy-heptanoyl-ACP + NADP | cytosol | 1.1.1.0 | WP_021171329.1 | -
glycerol-3-phosphate acyltransferase (C16:0) | Palmitoyl-ACP + 2 H+ + Glycerol-3-phosphate => 1-hexadecanoyl-sn-glycerol 3-phosphate + ACP | cytosol | 2.3.1.15 | WP_021167513.1 | -
6-phospho-beta-D-glucosyl-(1->4)-D-glucose 6-phosphoglucohydrolase | cellobiose 6-phoshate + H2O => D-Glucose + D-glucose-6-phosphate | cytosol | 3.2.1.86 | WP_021169698.1 | -
isopentadecanoyl-UDP-glucosyltransferase (monoglucosyl) | UDP-glucose + 1,2-Diisopentadecanoyl-sn-glycerol <=> UDP + Monoglucosyl-1,2 diisopentadecanoylglycerol | cytosol | - | WP_021167564.1 | -
isopentadecanoyl-UDP-glucosyltransferase (diglucosyl) | Monoglucosyl-1,2 diisopentadecanoylglycerol + UDP-glucose <=> Diglucosyl-1,2 diisopentadecanoylglycerol + UDP | cytosol | - | WP_021167564.1 | -
Maltodextrin phosphorylase (maltohexaose) | Phosphate + Maltohexaose <=> Glucose-1-phosphate + Maltopentaose | cytosol | - | WP_021168387.1 or WP_081658513.1 | -
Maltodextrin phosphorylase (maltopentaose) | Maltopentaose + Phosphate <=> Glucose-1-phosphate + Maltotetraose | cytosol | - | WP_021168387.1 or WP_081658513.1 | -
1,4-alpha-glucan-branching enzyme | Phosphate + Glycogen <=> Glucose-1-phosphate + glycogen(n-1) | cytosol | - | WP_021168387.1 or WP_081658513.1 | -
glycogen synthase (ADPGlc) | glycogen(n-1) + ADPglucose <=> Glycogen + ADP | cytosol | 2.4.1.21 | WP_021168386.1 | -
3-hydroxyacyl-[acyl-carrier-protein] dehydratase (n-C14:1) | (R)-3-hydroxy-cis-myristol-7-eoyl-[acyl-carrier protein] <=> trans-3-cis-7-myristoleoyl-[acyl-carrier protein] + H2O | cytosol | 4.2.1.61 | WP_021169314.1 | -
8-methyl-3-oxo-decanoyl-ACP:NADP+ oxidoreductase | 8-methyl-3-oxo-decanoyl-ACP + NADPH + H+ <=> 8-methyl-3-hydroxy-decanoyl-ACP + NADP | cytosol | 1.1.1.0 | WP_021171329.1 | -
4-methyl-3-oxo-hexanoyl-ACP:NADP+ oxidoreductase | 4-methyl-3-oxo-hexanoyl-ACP + NADPH + H+ <=> 4-methyl-3-hydroxy-hexanoyl-ACP + NADP | cytosol | 1.1.1.0 | WP_021171329.1 | -
myristoyl-UDP-glucosyltransferase (monoglucosyl) | 1,2-Diacyl-sn-glycerol ditetradecanoyl + UDP-glucose <=> UDP + Monoglucosyl-1,2 dimyristoylglycerol | cytosol | - | WP_021167564.1 | -
myristoyl-UDP-glucosyltransferase (diglucosyl) | Monoglucosyl-1,2 dimyristoylglycerol + UDP-glucose <=> Diglucosyl-1,2 dimyristoylglycerol + UDP | cytosol | - | WP_021167564.1 | -
myristoyl-lipoteichoic acid synthesis (n=24), linked, N-acetylglucosamine substituted | Myristoyllipoteichoic acid (n=24), linked, unsubstituted + 24 UDP-N-acetylglucosamine <=> Myristoyllipoteichoic acid (n=24), linked, N-acetyl-D-glucosamine + 24 UDP | cytosol | 2.7.8.- | WP_021169358.1 | -
Cystathionine L-homocysteine-lyase (deaminating) | H2O + Cystathionine => NH3 + Pyruvate + Homocysteine | cytosol | 4.4.1.8 | WP_021171029.1 or WP_021166647.1 | -
4-amino-2-methyl-5-phosphomethylpyrimidine synthetase | H2O + NAD + AIR <=> NADH + 2 Formate + 4 H+ + 4-Amino-5-phosphomethyl-2-methylpyrimidine | cytosol | - | WP_021166866.1 or WP_021171468.1 | -
Cobalt-precorrin-2 C(20)-methyltransferase | S-Adenosyl-L-methionine + 2 H+ + Cobalt-precorrin 2 <=> S-Adenosyl-homocysteine + Cobalt-precorrin 3 | cytosol | 2.1.1.151 | WP_021167840.1 | -
isotetradecanoyl-Diacylglycerol kinase | ATP + 1,2-Diisotetradecanoyl-sn-glycerol <=> ADP + 1,2-diisotetradecanoyl-sn-glycerol 3-phosphate | cytosol | 2.7.1.107 | WP_021169927.1 | -
isotetradecanoyl-phosphatidate cytidylyltransferase | 1,2-diisotetradecanoyl-sn-glycerol 3-phosphate + CTP => PPi + H+ + CDP-1,2-diisotetradecanoylglycerol | cytosol | 2.7.7.41 | WP_258955108.1 | -
isotetradecanoyl-CDPdiacylglycerol-serine O-phosphatidyltransferase | CDP-1,2-diisotetradecanoylglycerol + L-Serine => Diisotetradecanoylphosphatidylserine + CMP + 2 H+ | cytosol | 2.7.8.8 | WP_021170514.1 | -
isotetradecanoyl-phosphatidylserine decarboxylase | 2 H+ + Diisotetradecanoylphosphatidylserine => Diisotetradecanoylphosphatidylethanolamine + CO2 | cytosol | 4.1.1.65 | WP_037591573.1 or WP_021170515.1 | -
10-methyl-3-oxo-dodecanoyl-ACP:NADP+ oxidoreductase | 10-methyl-3-oxo-dodecanoyl-ACP + NADPH + H+ <=> 10-methyl-3-hydroxy-dodecanoyl-ACP + NADP | cytosol | 1.1.1.0 | WP_021171329.1 | -
12-methyl-3-oxo-tridecanoyl-ACP:NADP+ oxidoreductase | 12-methyl-3-oxo-tridecanoyl-ACP + NADPH + H+ <=> 12-methyl-3-hydroxy-tridecanoyl-ACP + NADP | cytosol | 1.1.1.0 | WP_021171329.1 | -
isotetradecanoyl-lipoteichoic acid synthesis (n=24), linked, N-acetylglucosamine substituted | Isotetradecanoyllipoteichoic acid (n=24), linked, unsubstituted + 24 UDP-N-acetylglucosamine <=> Isotetradecanoyllipoteichoic acid (n=24), linked, N-acetyl-D-glucosamine + 24 UDP | cytosol | 2.7.8.- | WP_021169358.1 | -
polyphosphate kinase | ATP + PPi + H+ <=> ADP + Triphosphate | cytosol | 2.7.4.1 | WP_021167975.1 | -
adenylate kinase (Inorganic triphosphate) | AMP + Triphosphate <=> ADP + PPi | cytosol | - | WP_021168714.1 | -
rxn42230_c0 | Reduced-Flavoproteins + 2 Cbi(II) + 2 ATP <=> Oxidized-Flavoproteins + 3 H+ + 2 Triphosphate + 2 Adenosyl cobinamide | cytosol | 2.5.1.17 | WP_258955151.1 or WP_258955115.1 or WP_021170596.1 | -
fatty-acid--CoA ligase (octadecenoate) | octadecenoate + ATP + CoA => Octadecenoyl-CoA + PPi + AMP | cytosol | - | WP_021170755.1 or WP_028972148.1 or WP_021166518.1 | -
Nucleoside triphosphate pyrophosphorylase (dttp) | H2O + TTP => PPi + 2 H+ + dTMP | cytosol | 3.6.1.- | WP_021168601.1 | -
diacylglycerol kinase (n-C14:0) | ATP + 1,2-Diacyl-sn-glycerol ditetradecanoyl => ADP + 1,2-ditetradecanoyl-sn-glycerol 3-phosphate | cytosol | 2.7.1.107 | WP_021169927.1 | -
(S)-2-Aceto-2-hydroxybutanoate pyruvate-lyase (carboxylating) | 2-Oxobutyrate + 2-Hydroxyethyl-ThPP <=> TPP + 2-Aceto-2-hydroxybutanoate | cytosol | 2.2.1.6 | (WP_021169647.1 or WP_021167894.1) and (WP_021169648.1 or WP_021167888.1) | -
diacylglycerol kinase (n-C16:1) | 1,2-Diacyl-sn-glycerol dihexadec-9-enoyl + ATP => ADP + 1,2-dihexadec-9-enoyl-sn-glycerol 3-phosphate | cytosol | 2.7.1.107 | WP_021169927.1 | -
CDP-diacylglycerol synthetase (n-C16:1) | 1,2-dihexadec-9-enoyl-sn-glycerol 3-phosphate + CTP => PPi + H+ + CDP-1,2-dihexadec-9-enoylglycerol | cytosol | 2.7.7.41 | WP_258955108.1 | -
Phosphatidylserine syntase (n-C16:1) | CDP-1,2-dihexadec-9-enoylglycerol + L-Serine => phosphatidylserine dihexadec-9-enoyl + CMP + 2 H+ | cytosol | 2.7.8.8 | WP_021170514.1 | -
Phosphatidylserine decarboxylase (n-C16:1) | 2 H+ + phosphatidylserine dihexadec-9-enoyl => phosphatidylethanolamine dihexadec-9enoyl + CO2 | cytosol | 4.1.1.65 | WP_037591573.1 or WP_021170515.1 | -
acetyl-CoA:corrinoid protein O-acetyltransferase | Corrinoid + Acetyl-CoA + 2 H+ <=> Methylcorrinoid + CoA + CO | cytosol | 2.3.1.169 | WP_021168825.1 or WP_258955119.1 or WP_021167177.1 | -
rxn04132 | 5-Hydroxyisourate + H2O => CO2 + H+ + (R)-Allantoin | cytosol | - | - | -
rxn04133 | H2O + 5-Hydroxyisourate => CO2 + H+ + Allantoin | cytosol | - | - | -
enterobactin Fe(III) binding (spontaneous) | Enterobactin + fe3 => Fe-enterochlin | extracellular space | - | - | -
O-Succinylbenzoyl-CoA 1,4-dihydroxy-2-naphthoate-lyase | Succinylbenzoyl-CoA => CoA + 1-4-Dihydroxy-2-naphthoate | cytosol | 4.1.3.36 | - | -
diaminopimelate dehydrogenase | NADPH + NH3 + 2 H+ + tetrahydrodipicolinate => NADP + meso-2,6-Diaminopimelate | cytosol | - | - | -
TECA4S | H2O + 30 UDP-glucose + 30 UDP-N-acetyl-D-galactosamine => 30 UDP + 30 H+ + 30 UMP + tcam | cytosol | - | - | -
Adenosine 3',5'-bisphosphate 3'-phosphohydrolase | H2O + Adenosine 3-5-bisphosphate => Phosphate + AMP | cytosol | 3.1.3.7 | - | -
CDP-glycerol:poly(glycerophosphate) glycerophosphotransferase | 45 CDPglycerol + N-Acetyl-beta-D-mannosaminyl-1,4-N-acetyl-D- glucosaminyldiphosphoundecaprenol => 45 CMP + 45 H+ + Prenol-45n teichoic acid | cytosol | 2.7.8.12 | - | -
Poly(glycerol-phosphate) alpha-glucosyltransferase | Prenol-45n teichoic acid + 45 UDP-glucose => 45 UDP + Prenol-45n teichoic acid-glucose substituted | cytosol | 2.4.1.52 | - | -
CYSTATHIONASE-RXN | H2O + (2R)-2-azaniumyl-4-{[(2R)-2-azaniumyl-2-carboxylatoethyl]sulfanyl}butanoate => L-Cysteine + L-Homoserine | cytosol | - | - | -
GLYCOLALD-DEHYDROG-RXN | NAD + Glycolaldehyde => NADH + Glycolate | cytosol | - | - | -
Glycolate oxidase | Glycolate + Ubiquinone-8 <=> Glyoxalate + Ubiquinol-8 | cytosol | - | WP_021167017.1 or WP_021168925.1 | -
RXN-13329 | NH3 + Glyoxalate => H2O + Iminoglycine | cytosol | - | - | -
Glycolate oxidase | Glycolate + Menaquinone 8 => Glyoxalate + Menaquinol 8 | cytosol | - | WP_021167017.1 or WP_021168925.1 | -
Glycolate oxidase | Glycolate + 2-Demethylmenaquinone 8 => Glyoxalate + 2-Demethylmenaquinol 8 | cytosol | - | WP_021167017.1 or WP_021168925.1 | -
fumarate reductase | Fumarate + 2-Demethylmenaquinol 8 => Succinate + 2-Demethylmenaquinone 8 | cytosol | 1.3.99.1 | - | -
quinone reductase | 2-Demethylmenaquinone 8 + NADH + H+ => 2-Demethylmenaquinol 8 + NAD | cytosol | 1.6.5.2, 1.6.5.3 | WP_021170913.1 or WP_021167121.1 | -
RXN-7678 | Chlorophyll b + NADP => 7(1)-Hydroxychlorophyll a + NADPH + O2 | cytosol | - | - | -
O3-acetyl-L-serine:thiosulfate 2-amino-2-carboxyethyltransferase (reducing, L-cysteine-forming) | H2S2O3 + O-Acetyl-L-serine + trdrd => Acetate + Sulfite + H+ + L-Cysteine + trdox | cytosol | 2.5.1.47, 2.5.1.49 | WP_021166651.1 | -
rxn00625 | S + Sulfite => H2S2O3 | cytosol | - | - | -
peptide-methionine:thioredoxin-disulfide S-oxidoreductase | Peptide-L-methionine + H2O + trdox <=> Peptide-L-methionine (R)-S-oxide + trdrd | cytosol | 1.8.4.12 | WP_021170910.1 | -
biotin-carboxyl-carrier-protein:carbon-dioxide ligase (ADP-forming) | H2CO3 + Holo-[carboxylase] + ATP => Carboxybiotin-carboxyl-carrier protein + ADP + Phosphate + H+ | cytosol | 6.3.4.14 | WP_021169707.1 and WP_021168636.1 and (WP_021169706.1 or WP_021168530.1) | -
Acetyl-CoA:carbon-dioxide ligase (ADP-forming) | Acetyl-CoA + Carboxybiotin-carboxyl-carrier protein => Malonyl-CoA + Holo-[carboxylase] | cytosol | 6.4.1.2 | WP_021167218.1 and WP_021167218.1 | -